De Novo Triacylglycerol Biosynthesis TG(i-22:0/20:0/22:0) (SMP0041851, PW042755)

Organism: Homo sapiens
Category: Metabolic

Summary
A triglyceride (TG, triacylglycerol, TAG, or triacylglyceride) is an ester derived from glycerol and three fatty acids. Triglycerides are the main constituents of body fat in humans and other animals, as well as vegetable fat. They are also present in the blood to enable the bidirectional transference of adipose fat and blood glucose from the liver, and are a major component of human skin oils. (Wikipedia) De novo biosynthesis of triglycerides is also known as the phosphatidic acid pathway, and it is mainly associated with the liver and adipose tissue. All membrane-localized enzymes are coloured dark green in the image. First, dihydroxyacetone phosphate (or glycerone phosphate) from glycolysis is used by the cytosolic enzyme glycerol-3-phosphate dehydrogenase [NAD(+)] to synthesize sn-glycerol 3-phosphate. Second, the mitochondrial outer membrane enzyme glycerol-3-phosphate acyltransferase esterifies an acyl-group to the sn-1 position of sn-glycerol 3-phosphate to form 1-acyl-sn-glycerol 3-phosphate (lysophosphatidic acid or LPA). The next three steps are localized to the endoplasmic reticulum membrane. The enzyme 1-acyl-sn-glycerol-3-phosphate acyltransferase converts LPA into phosphatidic acid (1,2-diacyl-sn-glycerol 3-phosphate) by esterifying an acyl-group to the sn-2 position of the glycerol backbone. Next, magnesium-dependent phosphatidate phosphatase catalyzes the conversion of phosphatidic acid into diacylglycerol. Last, the enzyme diacylglycerol O-acyltransferase synthesizes triacylglycerol from diacylglycerol and a fatty acyl-CoA.

Reactions and transport
1. NADH + Dihydroxyacetone phosphate + Hydrogen Ion => NAD + Glycerol 3-phosphate; catalysed by Glycerol-3-phosphate dehydrogenase [NAD(+)], cytoplasmic (GPD1)
2. Isodocosanoyl-CoA + Glycerol 3-phosphate => Coenzyme A + LPA(i-22:0/0:0); catalysed by Glycerol-3-phosphate acyltransferase 1, mitochondrial (GPAM)
3. Eicosanoyl-CoA + LPA(i-22:0/0:0) => Coenzyme A + PA(i-22:0/20:0); catalysed by 1-acyl-sn-glycerol-3-phosphate acyltransferase alpha (AGPAT1)
4. Water + PA(i-22:0/20:0) => DG(i-22:0/20:0/0:0) + Phosphate; catalysed by Phosphatidate phosphatase LPIN1 (LPIN1)
5. DG(i-22:0/20:0/0:0) + Docosanoyl-CoA => Coenzyme A + TG(i-22:0/20:0/22:0); catalysed by Diacylglycerol O-acyltransferase 1 (DGAT1)

Linked pathways
Glycolysis via Dihydroxyacetone phosphate

Proteins
Glycerol-3-phosphate acyltransferase 1, mitochondrial (GPAM, Q9HCL2); Glycerol-3-phosphate dehydrogenase [NAD(+)], cytoplasmic (GPD1, P21695); 1-acyl-sn-glycerol-3-phosphate acyltransferase alpha (AGPAT1, Q99943); Diacylglycerol O-acyltransferase 1 (DGAT1, O75907); Phosphatidate phosphatase LPIN1 (LPIN1, Q14693)

Metabolites
Coenzyme A; DG(i-22:0/20:0/0:0); Dihydroxyacetone phosphate; Docosanoyl-CoA; Eicosanoyl-CoA; Glycerol 3-phosphate; Hydrogen Ion; Isodocosanoyl-CoA; LPA(i-22:0/0:0); NAD; NADH; PA(i-22:0/20:0); Phosphate; TG(i-22:0/20:0/22:0); Water

References
PMID 18238778, PMID 21873652, PMID 16214399, PMID 8944226, PMID 24549054, PMID 7772607, PMID 14702039, PMID 17974005